One subsystem of Path2Models BMID000000142048, a genome-scale metabolic model of Haemophilus influenzae (strain PittEE): 1 reaction and 2 genes.
The model assigns no subsystems; reactions are grouped by the KEGG pathway of their KEGG reaction, so a group may be only a fragment of its pathway. Arrows are two-way because the pipeline did not curate directions.

- H2O + dTDP-4-dehydro-6-deoxy-alpha-D-glucose <-> dTDP-alpha-D-glucose in the intracellular. dTDPglucose 4,6-hydro-lyase (EC 4.2.1.46), encoded by CGSHiEE_07665 or MetaCyc_GJDD_1416_MONOMER.

Subsystem: Polyketide sugar unit biosynthesis